De Novo Triacylglycerol Biosynthesis TG(i-22:0/14:0/22:0) (SMP0041677, PW042581)

Organism: Homo sapiens
Category: Metabolite Pathway / Metabolic

Summary:
A triglyceride (TG, triacylglycerol, TAG, or triacylglyceride) is an ester derived from glycerol and three fatty acids. Triglycerides are the main constituents of body fat in humans and other animals, as well as vegetable fat. They are also present in the blood to enable the bidirectional transference of adipose fat and blood glucose from the liver, and are a major component of human skin oils. (Wikipedia) De novo biosynthesis of triglycerides is also known as the phosphatidic acid pathway, and it is mainly associated with the liver and adipose tissue. All membrane-localized enzymes are coloured dark green in the image. First, dihydroxyacetone phosphate (or glycerone phosphate) from glycolysis is used by the cytosolic enzyme glycerol-3-phosphate dehydrogenase [NAD(+)] to synthesize sn-glycerol 3-phosphate. Second, the mitochondrial outer membrane enzyme glycerol-3-phosphate acyltransferase esterifies an acyl-group to the sn-1 position of sn-glycerol 3-phosphate to form 1-acyl-sn-glycerol 3-phosphate (lysophosphatidic acid or LPA). The next three steps are localized to the endoplasmic reticulum membrane. The enzyme 1-acyl-sn-glycerol-3-phosphate acyltransferase converts LPA into phosphatidic acid (1,2-diacyl-sn-glycerol 3-phosphate) by esterifying an acyl-group to the sn-2 position of the glycerol backbone. Next, magnesium-dependent phosphatidate phosphatase catalyzes the conversion of phosphatidic acid into diacylglycerol. Last, the enzyme diacylglycerol O-acyltransferase synthesizes triacylglycerol from diacylglycerol and a fatty acyl-CoA.

Steps:
1. NADH + Dihydroxyacetone phosphate + Hydrogen Ion => NAD + Glycerol 3-phosphate; catalyst: Glycerol-3-phosphate dehydrogenase [NAD(+)], cytoplasmic (GPD1)
2. Isodocosanoyl-CoA + Glycerol 3-phosphate => Coenzyme A + LPA(i-22:0/0:0); catalyst: Glycerol-3-phosphate acyltransferase 1, mitochondrial (GPAM)
3. LPA(i-22:0/0:0) + Tetradecanoyl-CoA => Coenzyme A + PA(i-22:0/14:0); catalyst: 1-acyl-sn-glycerol-3-phosphate acyltransferase alpha (AGPAT1)
4. PA(i-22:0/14:0) + Water => DG(i-22:0/14:0/0:0) + Phosphate; catalyst: Phosphatidate phosphatase LPIN1 (LPIN1)
5. DG(i-22:0/14:0/0:0) + Docosanoyl-CoA => Coenzyme A + TG(i-22:0/14:0/22:0); catalyst: Diacylglycerol O-acyltransferase 1 (DGAT1)

Linked pathways:
Glycolysis via Dihydroxyacetone phosphate

Proteins:
Glycerol-3-phosphate acyltransferase 1, mitochondrial (GPAM, Q9HCL2); Glycerol-3-phosphate dehydrogenase [NAD(+)], cytoplasmic (GPD1, P21695); 1-acyl-sn-glycerol-3-phosphate acyltransferase alpha (AGPAT1, Q99943); Diacylglycerol O-acyltransferase 1 (DGAT1, O75907); Phosphatidate phosphatase LPIN1 (LPIN1, Q14693)

Metabolites:
Coenzyme A; DG(i-22:0/14:0/0:0); Dihydroxyacetone phosphate; Docosanoyl-CoA; Glycerol 3-phosphate; Hydrogen Ion; Isodocosanoyl-CoA; LPA(i-22:0/0:0); NAD; NADH; PA(i-22:0/14:0); Phosphate; TG(i-22:0/14:0/22:0); Tetradecanoyl-CoA; Water

References:
PMID 18238778, PMID 21873652, PMID 16214399, PMID 8944226, PMID 24549054, PMID 7772607, PMID 14702039, PMID 17974005